Carbapenem biosynthesis - Moraxella sp. K02
KEGG pathway mork00332
Organism: Moraxella sp. K02 (Prokaryotes > Bacteria > other Gammaproteobacteria > Moraxella)
The steps and any description are KEGG's general ones. This genome's genes are matched to them by orthology.
Only part of this genome's gene assignments is listed here.
Class: Metabolism > Biosynthesis of other secondary metabolites

Reactions
* L-Glutamate => L-Glutamyl 5-phosphate. ATP + L-Glutamate <=> ADP + L-Glutamyl 5-phosphate (R00239, EC 2.7.2.11). Catalysed by glutamate 5-kinase: proB (MOXK02_13320).
